One subsystem of AGORA2 Escherichia coli H397, a genome-scale metabolic model of Escherichia coli H397, version 2.01: 21 reactions and 28 genes.

- N2-Acetyl-L-aminoadipyl-delta-phosphate + NADPH -> N2-Acetyl-L-aminoadipate semialdehyde + NADP+ + phosphate in the cytosol. Lysine biosynthesis AAA pathway 2/AcetylCoA to Lysine, encoded by WP_000799949.1 or ESPG_RS04355 or WP_001289178.1.
- H2O + Lysopine + NADP+ <-> H+ + L-lysine + NADPH + Pyruvate in the cytosol. N2-(D-1-carboxylethyl)-L-lysine:NADP+ oxidoreductase (L-lysine-forming), encoded by ESPG_RS16860 or WP_001331506.1.
- L-lysine <-> (3S)-3,6-Diaminohexanoate in the cytosol. Lysine 2,3-aminomutase (EC 5.4.3.2), encoded by ESPG_RS09950.
- H+ + L-lysine -> 1,5-Diaminopentane + CO2 in the cytosol. lysine decarboxylase (EC 4.1.1.18), encoded by (WP_000671170.1 or WP_001295380.1 or WP_000978670.1 or ESPG_RS09855) or ESPG_RS09550 or ESPG_RS12415.
- 1,5-Diaminopentane + 2-Oxoglutarate -> L-glutamate + H2O + H+ + Piperideine in the cytosol. Cadaverine aminotranferase, no gene assigned.
- 5-Aminopentanoate + 2-Oxoglutarate <-> L-glutamate + 5-Oxopentanoate in the cytosol. 5-aminopentanoate:2-oxoglutarate aminotransferase (EC 2.6.1.48), no gene assigned.
- 2-Oxoglutarate + N-Succinyl-LL-2,6-diaminoheptanedioate <-> L-glutamate + N-Succinyl-2-L-amino-6-oxoheptanedioate in the cytosol. succinyldiaminopimelate transaminase (EC 2.6.1.17), encoded by 656398.3.4178_8.peg.
- H2O + NAD+ + 5-Oxopentanoate <-> Glutarate + 2 H+ + NADH in the cytosol. glutarate-semialdehyde:NAD+ oxidoreductase (EC 1.2.1.20), no gene assigned.
- ATP + CoA + Glutarate -> ADP + glutaryl-CoA(5-) + phosphate in the cytosol. glutaryl-CoA synthetase (EC 6.2.1.6), no gene assigned.
- 2 H2O + NAD+ + Piperideine -> 5-Aminopentanoate + H+ + NADH in the cytosol. Piperideine dehydrogenase (EC 1.5.1), no gene assigned.
- L-lysine <-> D-lysine in the cytosol. Lysine racemase, encoded by ESPG_RS00980 or ESPG_RS23220.
- D-lysine <-> 2,5-Diaminohexanoate in the cytosol. D-2,6-Diaminohexanoic acid 5,6-aminomutase, encoded by WP_000045298.1.
- L-Aspartate 4-semialdehyde + Pyruvate <-> 4-hydroxy-tetrahydrodipicolinate + H2O + H+ in the cytosol. 4-hydroxy-tetrahydrodipicolinate synthase, encoded by 656398.3.104.peg or 656398.3.1876.peg or 656398.3.4290.peg.
- 4-hydroxy-tetrahydrodipicolinate + H+ + NADH <-> H2O + NAD+ + 2,3,4,5-Tetrahydrodipicolinate in the cytosol. 4-hydroxy-tetrahydrodipicolinate reductase, encoded by 656398.3.2739.peg.
- H2O + Succinyl-CoA + 2,3,4,5-Tetrahydrodipicolinate -> CoA + N-Succinyl-2-L-amino-6-oxoheptanedioate in the cytosol. tetrahydrodipicolinate succinylase (EC 2.3.1.117), encoded by 656398.3.2575.peg.
- H2O + N6-Acetyl-LL-2,6-diaminoheptanedioate <-> LL-2,6-Diaminoheptanedioate + Acetate in the cytosol. N-acetyl-L,L-diaminopimelate deacetylase (EC 3.5.1.47), encoded by 656398.3.4920_17.peg.
- LL-2,6-Diaminoheptanedioate <-> meso-2,6-Diaminoheptanedioate in the cytosol. diaminopimelate epimerase (EC 5.1.1.7), encoded by ESPG_RS01260 or WP_001160654.1.
- meso-2,6-Diaminoheptanedioate + H+ -> CO2 + L-lysine in the cytosol. diaminopimelate decarboxylase (EC 4.1.1.20), encoded by 656398.3.462_21.peg or 656398.3.4935_22.peg.
- S-Adenosyl-L-methionine + Peptidyl-L-lysine -> Protein N6-Methyl-L-Lysine + S-Adenosyl-L-homocysteine in the cytosol. HMR 6975 (EC 2.1.1.43), encoded by ESPG_RS22700.
- Protein N6-Methyl-L-Lysine + S-Adenosyl-L-methionine -> Protein N6,N6-dimethyl-L-lysine + S-Adenosyl-L-homocysteine in the cytosol. S-Adenosyl-L-Methionine:Cytochrome-C-L-Lysine N6-Methyltransferase (EC 2.1.1.43), encoded by ESPG_RS22700.
- H2O + N-Succinyl-LL-2,6-diaminoheptanedioate -> LL-2,6-Diaminoheptanedioate + Succinate in the cytosol. succinyl-diaminopimelate desuccinylase (EC 3.5.1.18), encoded by 656398.3.111.peg.

Genes: 656398.3.2739.peg, 656398.3.104.peg, 656398.3.1876.peg, 656398.3.4290.peg, WP_000799949.1, ESPG_RS04355, WP_001289178.1, ESPG_RS16860, WP_001331506.1, WP_000045298.1, 656398.3.4920_17.peg, 656398.3.462_21.peg, 656398.3.4935_22.peg, ESPG_RS01260, WP_001160654.1, ESPG_RS22700, ESPG_RS09950, WP_000671170.1, WP_001295380.1, WP_000978670.1, ESPG_RS09855, ESPG_RS09550, ESPG_RS12415, ESPG_RS00980, ESPG_RS23220, 656398.3.111.peg, 656398.3.4178_8.peg, 656398.3.2575.peg

Subsystem: Lysine metabolism